One subsystem of AGORA2 Escherichia coli P0305260 15, a genome-scale metabolic model of Escherichia coli P0305260 15, version 2.01: 10 reactions and 16 genes.

1. glutamate racemase, EC 5.1.1.3
   D-Glutamate <=> L-glutamate  (cytosol)
   Genes: 1116088.3.4237.peg

2. 4-aminobutyrate transaminase, EC 2.6.1.19
   4-Aminobutanoate + 2-Oxoglutarate <=> L-glutamate + Succinic semialdehyde  (cytosol)
   Genes: ECP030526015_RS07425 or ECP030526015_RS14300

3. L-Alanine Transaminase, EC 2.6.1.2
   2-Oxoglutarate + L-alanine <=> L-glutamate + Pyruvate  (cytosol)
   Genes: 1116088.3.2433.peg

4. Glutamine Synthetase, EC 6.3.1.2
   ATP + L-glutamate + Ammonium => ADP + L-glutamine + H+ + phosphate  (cytosol)
   Genes: 1116088.3.4129_18.peg

5. glutaminase, EC 1.4.1.13, 1.4.7.1, 3.5.1.2, 3.5.1.38, 4.3.3.6, 6.3.4.2, 6.3.5.2, 6.3.5.4, 6.3.5.5
   L-glutamine + H2O => L-glutamate + Ammonium  (cytosol)
   Genes: 1116088.3.1621.peg or 1116088.3.577.peg

6. Glutamate Decarboxylase, EC 4.1.1.15
   L-glutamate + H+ => 4-Aminobutanoate + CO2  (cytosol)
   Genes: ECP030526015_RS19045 or ECP030526015_RS08145

7. L-Glutamate:NADP+ oxidoreductase (transaminating), EC 1.4.1.13
   2 L-glutamate + NADP+ <=> 2-Oxoglutarate + L-glutamine + H+ + NADPH  (cytosol)
   Genes: ECP030526015_RS17380 and (ECP030526015_RS14195 or ECP030526015_RS17385)

8. glutamate synthase (NADH2), EC 1.4.1.13
   2-Oxoglutarate + L-glutamine + H+ + NADH => 2 L-glutamate + NAD+  (cytosol)
   Genes: 1116088.3.2599_2.peg or 1116088.3.3406_1.peg or 1116088.3.3407_2.peg

9. 1-pyrroline-5-carboxylate dehydrogenase, EC 1.5.1.12
   1-Pyrroline-5-carboxylate + 2 H2O + NAD+ => L-glutamate + H+ + NADH  (cytosol)
   Genes: ECP030526015_RS05675

10. 1-pyrroline-5-carboxylate dehydrogenase, EC 1.5.1.12
   L-Glutamate 5-semialdehyde + H2O + NAD+ => L-glutamate + 2 H+ + NADH  (cytosol)
   Genes: ECP030526015_RS05675

Subsystem: Glutamate metabolism